One subsystem of Mus musculus (SchroederLabWSU/ecMMU1868-TPS), a genome-scale metabolic model of Mus musculus: 22 reactions and 21 genes.

1. Glycerol-3-Phosphate Acyltransferase
   R Total Coenzyme A + Glycerol 3-Phosphate + 74.6567 prot_A0A494BA32 → Lysophosphatidic Acid + CoA  (cytoplasm)
   Genes: Gpam

2. 1-Acylglycerol-3-Phosphate O-Acyltransferase 1
   R Total 2 Coenzyme A + Lysophosphatidic Acid + 1.2826 prot_Q059U0 → CoA + Phosphatidate  (cytoplasm)
   Genes: Agpat2

3. Phosphatidic acid phosphatase
   H2O + Phosphatidate + 0.0140882 prot_A0A1W2P7I9 → Diglyceride + Orthophosphate  (cytoplasm)
   Genes: Plpp2

4. Diacylglycerol acyltransferase
   R Total 3 Coenzyme A + Diglyceride + 112.012 prot_Q9Z2A7 → CoA + Triglyceride  (cytoplasm)
   Genes: Dgat1

5. Lipase
   H2O + 0.0152727 prot_Q3U5U0 + Triglyceride → R Total 3 Position + Diglyceride + H+  (cytoplasm)
   Genes: Lpl

6. Diacylglycerol acyltransferase
   R Total 3 Coenzyme A + Diglyceride + 10.6785 prot_A0A140LHA9 → CoA + Triglyceride  (cytoplasm)
   Genes: Dgat2

7. Lipase
   H2O + 23.7931 prot_P27656 + Triglyceride → R Total 3 Position + Diglyceride + H+  (cytoplasm)
   Genes: Lipc

8. Lipase
   H2O + 0.00421911 prot_Q64285 + Triglyceride → R Total 3 Position + Diglyceride + H+  (cytoplasm)
   Genes: Cel

9. Lipase
   H2O + 23.5562 prot_Q91WW7 + Triglyceride → R Total 3 Position + Diglyceride + H+  (cytoplasm)
   Genes: Pnpla3

10. Phosphatidic acid phosphatase
   H2O + Phosphatidate + 0.0250251 prot_Q61469 → Diglyceride + Orthophosphate  (cytoplasm)
   Genes: Plpp1

11. Phosphatidic acid phosphatase
   H2O + Phosphatidate + 0.0276334 prot_Q99JY8 → Diglyceride + Orthophosphate  (cytoplasm)
   Genes: Plpp3

12. 1-Acylglycerol-3-Phosphate O-Acyltransferase 1
   R Total 2 Coenzyme A + Lysophosphatidic Acid + 4.46989 prot_Q6PEU9 → CoA + Phosphatidate  (cytoplasm)
   Genes: Gpat4

13. 1-Acylglycerol-3-Phosphate O-Acyltransferase 1
   R Total 2 Coenzyme A + Lysophosphatidic Acid + 1.52152 prot_Q8K4X7 → CoA + Phosphatidate  (cytoplasm)
   Genes: Agpat4

14. 1-Acylglycerol-3-Phosphate O-Acyltransferase 1
   R Total 2 Coenzyme A + Lysophosphatidic Acid + 6.25217 prot_Q9D517 → CoA + Phosphatidate  (cytoplasm)
   Genes: Agpat3

15. 1-Acylglycerol-3-Phosphate O-Acyltransferase 1
   R Total 2 Coenzyme A + Lysophosphatidic Acid + 12.1846 prot_Q9D1E8 → CoA + Phosphatidate  (cytoplasm)
   Genes: Agpat5

16. 1-Acylglycerol-3-Phosphate O-Acyltransferase 1
   R Total 2 Coenzyme A + Lysophosphatidic Acid + 2.78207 prot_A0A0R4J263 → CoA + Phosphatidate  (cytoplasm)
   Genes: Agpat1

17. 1-Acylglycerol-3-Phosphate O-Acyltransferase 1
   R Total 2 Coenzyme A + Lysophosphatidic Acid + 2.28201 prot_A0A1Y7VKU2 → CoA + Phosphatidate  (cytoplasm)
   Genes: Mboat2

18. Glycerol-3-Phosphate Acyltransferase
   R Total Coenzyme A + Glycerol 3-Phosphate + 10.0561 prot_A0A1Y7VKU2 → Lysophosphatidic Acid + CoA  (cytoplasm)
   Genes: Mboat2

19. Lipase
   H2O + Monoacylglycerol 2 + 0.164353 prot_A0A0N4SUZ2 → R Total 2 Position + Glycerol + H+  (cytoplasm)
   Genes: Mgll

20. Phospholipase
   H2O [extracellular] + Phosphatidylglycerol [extracellular] + 29.1941 prot_Q6AXH0 [cytoplasm] → 1 Acyl Phosphoglycerol [extracellular] + R Total 2 Position [extracellular] + H+ [extracellular]
   Genes: Pla2g3

21. Monoacylglycerol acyltransferase
   R Total Coenzyme A + Monoacylglycerol 2 + 10.5917 prot_D3YW64 → CoA + Diglyceride  (cytoplasm)
   Genes: Mogat1

22. Monoacylglycerol acyltransferase
   R Total Coenzyme A + Monoacylglycerol 2 + 76.1164 prot_Q80W94 → CoA + Diglyceride  (cytoplasm)
   Genes: Mogat2

Genes: Agpat2, Gpat4, Agpat4, Agpat3, Agpat5, Agpat1, Mboat2, Dgat1, Dgat2, Gpam, Mgll, Pla2g3, Lpl, Lipc, Cel, Pnpla3, Mogat1, Mogat2, Plpp2, Plpp1, Plpp3

Subsystem: Triacylglycerol synthesis